One subsystem of SRR9205668.asm1 (Gibbons-Lab/2021_microbiome_course_data), a genome-scale metabolic model of an organism or community that the file does not name: 13 reactions and 12 genes.
The model file names no subsystems; reactions are grouped by the subsystem or pathway that their identifiers have in BiGG, VMH, KEGG or MetaCyc, so a group may be only a fragment of its pathway.

1. Dihydroxy acid dehydratase  2 3 dihydroxy 3 methylpentanoate
   (R)-2,3-Dihydroxy-3-methylpentanoate -> R 2 Oxo 3 methylpentanoate + H2O  (cytosol)
   Genes: k141_26_32
   MetaNetX MNXR97360

2. Isoleucine dehydrogenase, EC 1.4.1.20, 1.4.1.9
   H2O + L-Isoleucine + NAD+ <-> R 2 Oxo 3 methylpentanoate + H+ + NADH + Ammonium  (cytosol)
   MetaNetX MNXR100816

3. Imidazole glycerol 3 phosphate synthase, EC 2.4.2.-, 4.1.3.-
   L-Glutamine + 5-[(5-phospho-1-deoxyribulos-1-ylamino)methylideneamino]-1-(5-phosphoribosyl)imidazole-4-carboxamide -> 5-Amino-1-(5-Phospho-D-ribosyl)imidazole-4-carboxamide + D-erythro-1-(Imidazol-4-yl)glycerol 3-phosphate + L-Glutamate + H+  (cytosol)
   Genes: k141_39_34 or (k141_39_32 and k141_39_34)
   Rhea 24793, 24794; KEGG R04558; MetaNetX MNXR100811

4. Imidazoleglycerol phosphate dehydratase, EC 4.2.1.19
   D-erythro-1-(Imidazol-4-yl)glycerol 3-phosphate -> H2O + 3-(Imidazol-4-yl)-2-oxopropyl phosphate  (cytosol)
   Genes: k141_39_31
   Rhea 11040, 11041; KEGG R03457; MetaNetX MNXR100813

5. Histidinol phosphate transaminase, EC 2.6.1.9
   L-Glutamate + 3-(Imidazol-4-yl)-2-oxopropyl phosphate <-> 2-Oxoglutarate + L-Histidinol phosphate  (cytosol)
   Genes: k141_39_30
   Rhea 23744, 23745; KEGG R03243; MetaNetX MNXR95852

6. Ornithine transaminase, EC 2.6.1.13
   2-Oxoglutarate + L Ornithine -> L-Glutamate 5-semialdehyde + L-Glutamate  (cytosol)
   Genes: k141_35_480
   Rhea 25160, 25161; KEGG R00667; MetaNetX MNXR102220

7. Imidazolonepropionase, EC 3.5.2.7
   4-Imidazolone-5-propanoate + H2O -> N-Formimidoyl-L-glutamate  (cytosol)
   Genes: k141_28_16
   Rhea 23660, 23661; KEGG R02288; MetaNetX MNXR100896

8. Ornithine carbamoyltransferase, EC 2.1.3.3
   Carbamoyl phosphate + L Ornithine <-> L-Citrulline + H+ + Phosphate  (cytosol)
   Genes: k141_21_36
   Rhea 19513, 19514; KEGG R01398; MetaNetX MNXR102137

9. Phosphoribosyl AMP cyclohydrolase, EC 3.5.4.19
   H2O + 1-(5-Phosphoribosyl)-AMP -> 1-(5-Phosphoribosyl)-5-[(5-phosphoribosylamino)methylideneamino]imidazole-4-carboxamide  (cytosol)
   Genes: k141_39_35
   Rhea 20049, 20050; KEGG R04037; MetaNetX MNXR103154

10. Tryptophanase  L cysteine, EC 4.4.1.1, 4.4.1.28, 4.4.1.8
   L-Cysteine + H2O -> Hydrogen sulfide + Ammonium + Pyruvate  (cytosol)
   Genes: k141_57_125
   Rhea 24931, 24932; KEGG R00782; MetaNetX MNXR96994

11. 2 keto 4 methylthiobutyrate transamination
   2-keto-4-methylthiobutyrate + L-Aspartate -> L-Methionine + Oxaloacetate  (cytosol)
   Genes: k141_28_40
   MetaNetX MNXR105129

12. L methionine S oxide reductase  H2O2
   Hydrogen peroxide + L-Methionine -> H2O + L Methionine S oxide  (cytosol)
   Genes: k141_28_17
   MetaNetX MNXR101479

13. L methionine S oxide reductase  trdrd, EC 1.8.4.13, 1.8.4.14
   L Methionine S oxide + Reduced thioredoxin -> H2O + L-Methionine + Oxidized thioredoxin  (cytosol)
   Genes: k141_28_17
   KEGG R02025; MetaNetX MNXR101484

Subsystem: Amino acids and related molecules